GEM_ADVE_OB3b (junwony/OB3b_GEM): Glyoxylate and dicarboxylate metabolism
Organism: an organism or community that the file does not name
16 reactions and 20 genes.
The model file names no subsystems; reactions are grouped by the subsystem or pathway that their identifiers have in BiGG, VMH, KEGG or MetaCyc, so a group may be only a fragment of its pathway.

- NADPH + H+ + Acetoacetyl-CoA -> NADP + (R)-3-Hydroxybutanoyl-CoA in the cytosol. (R)-3-Hydroxybutanoyl-CoA:NADP+ oxidoreductase (EC 1.1.1.36), encoded by ADVE02_v2_10866 or ADVE02_v2_11389. Rhea 45799; KEGG R01977; MetaNetX MNXR107256.
- 2 H2O2 -> 2 H2O + O2 in the cytosol. hydrogen-peroxide:hydrogen-peroxide oxidoreductase (EC 1.11.1.21, 1.11.1.6), encoded by ADVE02_v2_13065. Rhea 20310, 20312; KEGG R00009; MetaNetX MNXR96455.
- 2 L-Glutamate + 2 Oxidizedferredoxin <-> 2-Oxoglutarate + L-Glutamine + 2 H+ + 2 Reducedferredoxin in the cytosol. L-Glutamate:ferredoxin oxidoreductase (transaminating) (EC 1.4.7.1), encoded by ADVE02_v2_14038. Rhea 12131; KEGG R00021; MetaNetX MNXR100245.
- NAD + Formate -> NADH + CO2 in the cytosol. Formate:NAD+ oxidoreductase (EC 1.17.1.9, 1.2.1.2), encoded by ADVE02_v2_11632. Rhea 15988; KEGG R00519; MetaNetX MNXR99475.
- H2O + 2-Phosphoglycolate -> Phosphate + Glycolate in the cytosol. 2-Phosphoglycolate phosphohydrolase (EC 3.1.3.18), encoded by ADVE02_v2_12152. Rhea 14372, 14370; KEGG R01334; MetaNetX MNXR102543.
- NADP + Glycolate <-> NADPH + Glyoxalate + H+ in the cytosol. Glycolate:NADP+ oxidoreductase (EC 1.1.1.26, 1.1.1.79), encoded by ADVE02_v2_14254 and ADVE02_v2_14255 and ADVE02_v2_14256 and ADVE02_v2_13737. Rhea 10995; KEGG R00465; MetaNetX MNXR100332.
- NAD + Glycolate <-> NADH + Glyoxalate + H+ in the cytosol. Glycolate:NAD+ oxidoreductase (EC 1.1.99.14, 1.1.1.29, 1.1.1.26), encoded by ADVE02_v2_14254 and ADVE02_v2_14255 and ADVE02_v2_14256 and ADVE02_v2_13737. Rhea 18232; KEGG R00717; MetaNetX MNXR100331.
- H2O + NAD + Glyoxalate <-> NADH + 2 H+ + Oxalate in the cytosol. aldehyde dehydrogenase (glyoxylate, NAD), encoded by ADVE02_v2_12734 and ADVE02_v2_12055. MetaNetX MNXR100304.
- Malyl-CoA <-> Acetyl-CoA + Glyoxalate in the cytosol. (3S)-3-carboxy-3-hydroxypropanoyl-CoA glyoxylate-lyase (acetyl-CoA-forming) (EC 4.1.3.24), encoded by ADVE02_v2_11719 or ADVE02_v2_12560. Rhea 16632; KEGG R00473; MetaNetX MNXR106546.
- Glyoxalate + H+ + Propionyl-CoA <-> L-erythro-3-Methylmalyl-CoA in the cytosol. L-erythro-3-Methylmalyl-CoA glyoxylate-lyase (propanoyl-CoA-forming) (EC 4.1.3.24), encoded by ADVE02_v2_11719 or ADVE02_v2_12560. KEGG R00934; MetaNetX MNXR106758.
- L-erythro-3-Methylmalyl-CoA <-> H2O + Mesaconyl-CoA in the cytosol. rxn03440 (EC 4.2.1.148), encoded by ADVE02_v2_14344. KEGG R05076; MetaNetX MNXR109302.
- H2O + NAD + Glycolaldehyde <-> NADH + 2 H+ + Glycolate in the cytosol. glycolaldehyde:NAD+ oxidoreductase (EC 1.2.1.21), encoded by ADVE02_v2_12055 or ADVE02_v2_12734.
- ATP + CoA + L-Malate <-> ADP + Phosphate + Malyl-CoA in the cytosol. (S)-Malate:CoA ligase (ADP-forming) (EC 6.2.1.9), encoded by ADVE02_v2_12562 and ADVE02_v2_12563. Rhea 26196; KEGG R01256; MetaNetX MNXR106887.
- NADP + Ethylmalonyl-CoA <-> NADPH + CO2 + Crotonyl-CoA in the cytosol. ethylmalonyl-CoA:NADP+ oxidoreductase (decarboxylating) (EC 1.3.1.85), encoded by ADVE02_v2_14369. KEGG R09291; MetaNetX MNXR112723.
- Ethylmalonyl-CoA <-> (2R)-ethylmalonyl-CoA in the cytosol. (2S)-ethylmalonyl-CoA epimerase (EC 5.1.99.1), encoded by ADVE02_v2_14064. KEGG R09979; MetaNetX MNXR113370.
- (2R)-ethylmalonyl-CoA <-> (2S)-Methylsuccinyl-CoA in the cytosol. (2R)-ethylmalonyl-CoA CoA-carbonylmutase (EC 5.4.99.63), encoded by ADVE02_v2_10884. Rhea 45579, 45577; KEGG R09292; MetaNetX MNXR112724.